TCA cycle IV (2-oxoglutarate decarboxylase) in Hoylesella buccalis ATCC 35310
Subsystem of Generated by homology with MetaCyc database (JunGeng/Microbiota-D3), a genome-scale metabolic model of Hoylesella buccalis ATCC 35310. It holds 3 reactions and 3 genes.

reaction | equation | compartment | EC | gene rule | PMID
FUMHYDR-RXN: fumarase;fumarate hydratase;fumarase C;fumarase A;fumarase B | (S)-malate ⇌ fumarate + H2O | system | 4.2.1.2 | WP_004348888.1 | -
RXN-14971: succinate dehydrogenase (quinone) | ETR-Quinones + succinate → ETR-Quinols + fumarate | system | 1.3.5.1 | WP_155813635.1 | -
MALATE-DEH-RXN: malate dehydrogenase;malate dehydrogenase (NAD-linked);malate dehydrogenase (NAD) | (S)-malate + NAD+ ⇌ NADH + oxaloacetate + H+ | system | 1.1.1.37 | NQ518_RS11795 [WP_004350074.1] | -